# De Novo Triacylglycerol Biosynthesis TG(i-24:0/15:0/i-18:0) (SMP0108052, PW109093)

Organism: Rattus norvegicus
Category: Metabolic

## Summary
A triglyceride (TG, triacylglycerol, TAG, or triacylglyceride) is an ester derived from glycerol and three fatty acids. Triglycerides are the main constituents of body fat in humans and other animals, as well as vegetable fat. They are also present in the blood to enable the bidirectional transference of adipose fat and blood glucose from the liver, and are a major component of human skin oils (Wikipedia). De novo biosynthesis of triglycerides is also known as the phosphatidic acid pathway, and it is mainly associated with the liver and adipose tissue. All membrane-localized enzymes are coloured dark green in the image. First, dihydroxyacetone phosphate (or glycerone phosphate) from glycolysis is used by the cytosolic enzyme glycerol-3-phosphate dehydrogenase [NAD(+)] to synthesize sn-glycerol 3-phosphate. Second, the mitochondrial outer membrane enzyme glycerol-3-phosphate acyltransferase esterifies an acyl-group to the sn-1 position of sn-glycerol 3-phosphate to form 1-acyl-sn-glycerol 3-phosphate (lysophosphatidic acid or LPA). The next three steps are localized to the endoplasmic reticulum membrane. The enzyme 1-acyl-sn-glycerol-3-phosphate acyltransferase converts LPA into phosphatidic acid (1,2-diacyl-sn-glycerol 3-phosphate) by esterifying an acyl-group to the sn-2 position of the glycerol backbone. Next, magnesium-dependent phosphatidate phosphatase catalyzes the conversion of phosphatidic acid into diacylglycerol. Last, the enzyme diacylglycerol O-acyltransferase synthesizes triacylglycerol from diacylglycerol and a fatty acyl-CoA.

## Reactions and transport
1. NADH + Dihydroxyacetone phosphate + Hydrogen Ion => NAD + Glycerol 3-phosphate; catalyst: Glycerol-3-phosphate dehydrogenase [NAD(+)], cytoplasmic (Gpd1l)
2. Isotetracosanoyl-CoA + Glycerol 3-phosphate => Coenzyme A + LPA(i-24:0/0:0); catalyst: Glycerol-3-phosphate acyltransferase 2, mitochondrial (Gpat2)
3. Transport: LPA(i-24:0/0:0) [Mitochondrial Outer Membrane] => LPA(i-24:0/0:0) [Endoplasmic Reticulum Membrane]
4. Pentadecanoyl-CoA + LPA(i-24:0/0:0) => Coenzyme A + PA(i-24:0/15:0); catalyst: 1-acylglycerol-3-phosphate O-acyltransferase 1
5. Water + PA(i-24:0/15:0) => DG(i-24:0/15:0/0:0) + Phosphate; catalyst: Lipin 2
6. Isooctadecanoyl-CoA + DG(i-24:0/15:0/0:0) => Coenzyme A + TG(i-24:0/15:0/i-18:0); catalyst: Diacylglycerol O-acyltransferase (Dgat1)

## Linked pathways
Glycolysis via Dihydroxyacetone phosphate

## Proteins
Glycerol-3-phosphate dehydrogenase [NAD(+)] (Gpd1l, D3ZAP9); Glycerol-3-phosphate acyltransferase 2, mitochondrial (Gpat2, D3ZI76); 1-acylglycerol-3-phosphate O-acyltransferase 1; Lipin 2; Diacylglycerol O-acyltransferase 1 (Dgat1, Q9ERM3)

## Metabolites
Coenzyme A; DG(i-24:0/15:0/0:0); Dihydroxyacetone phosphate; Glycerol 3-phosphate; Hydrogen Ion; Isooctadecanoyl-CoA; Isotetracosanoyl-CoA; LPA(i-24:0/0:0); NAD; NADH; PA(i-24:0/15:0); Pentadecanoyl-CoA; Phosphate; TG(i-24:0/15:0/i-18:0); Water